Sulfur cycle - Balaenoptera musculus (blue whale)
KEGG pathway bmus01320
Organism: Balaenoptera musculus (blue whale) (Eukaryotes > Animals > Mammals > Artiodactyla)
The steps and any description are KEGG's general ones. This genome's genes are matched to them by orthology.
Class: Pathway map

## Reactions
* Sulfate => Adenylyl sulfate. ATP + Sulfate <=> Diphosphate + Adenylyl sulfate (R00529, EC 2.7.7.4). Catalysed by 3'-phosphoadenosine 5'-phosphosulfate synthase: PAPSS2 (118882568), PAPSS1 (118895875).
* Adenylyl sulfate => 3'-Phosphoadenylyl sulfate. ATP + Adenylyl sulfate <=> ADP + 3'-Phosphoadenylyl sulfate (R00509, EC 2.7.1.25). Catalysed by 3'-phosphoadenosine 5'-phosphosulfate synthase: PAPSS2, PAPSS1.
